AGORA2 Bacillus cereus IS845 00: Steroid metabolism
Organism: Bacillus cereus IS845 00
4 reactions and 6 genes.

- 25(S)-trihydroxycoprostanoyl-CoA + NAD+ ⇌ 3a,7a-Dihydroxy-5b-24-oxocholestanoyl-CoA + H+ + NADH in the cytosol. 3alpha,7alpha,24-trihydroxy-5beta-cholestanoyl-CoA oxidoreductase (NAD), encoded by WP_000486346.1 or IGS_RS05410.
- H2O + cholesterol ester ⇌ R total 2 position + cholesterol + H+ in the cytosol. cholesterol ester acylhydrolase, encoded by IGS_RS19540.
- 11-deoxycorticosterone ⇌ 20-Hydroxy-3-oxopregn-4-en-21-al in the cytosol. 11-Deoxycorticosterone ketol-isomerase, encoded by IGS_RS16865 or WP_000859474.1.
- Ergosterol + NADP+ ⇌ Ergosta-5,7,22,24,(28)-tetraen-3beta-ol + H+ + NADPH in the cytosol. ergosterol:NADP+ D24(241)-oxidoreductase, encoded by WP_000008038.1.

Genes: WP_000486346.1, IGS_RS05410, IGS_RS19540, IGS_RS16865, WP_000859474.1, WP_000008038.1